KBase model GCF_000069945.1: Phenylalanine metabolism
Organism: Corynebacterium urealyticum DSM 7109
3 reactions and 5 genes.
The model file names no subsystems; reactions are grouped by the subsystem or pathway that their identifiers have in BiGG, VMH, KEGG or MetaCyc, so a group may be only a fragment of its pathway.

- H2O + H+ + 2-Phenylacetamide <-> NH3 + PACT in the cytosol. 2-phenylacetamide amidohydrolase (EC 3.5.1.4), encoded by CU_RS09055.
- NAD + 4 H+ + (3S)-3-Hydroxyadipyl-CoA <-> NADH + 3-Oxoadipyl-CoA in the cytosol. (S)-3-hydroxyacyl-CoA:NAD+ oxidoreductase (EC 1.1.1.157, 1.1.1.35), encoded by CU_RS06785 and CU_RS00915.
- 2-Oxoglutarate + L-Phenylalanine <-> L-Glutamate + Phenylpyruvate in the cytosol. L-Phenylalanine:2-oxoglutarate aminotransferase (EC 2.6.1.1, 2.6.1.5, 2.6.1.57), encoded by CU_RS05930 and CU_RS09710.

Genes: CU_RS09055, CU_RS06785, CU_RS00915, CU_RS05930, CU_RS09710